374930.9 (emmamglass/PATHGENN): Fatty acid elongation
Organism: Haemophilus influenzae PittEE
7 reactions and 1 gene.
The model file names no subsystems; reactions are grouped by the subsystem or pathway that their identifiers have in BiGG, VMH, KEGG or MetaCyc, so a group may be only a fragment of its pathway.
Gene identifiers with a prefix, such as dex:HWD60_13890, appear to be sequence matches in KEGG and can belong to other species.

reaction | equation | compartment | EC | gene rule | PMID
Enoyl-Coa Hydratase (C8:0) | (S)-Hydroxyoctanoyl-CoA ⇌ (2E)-Octenoyl-CoA + H2O | cytosol | 4.2.1.17, 4.2.1.74 | dex:HWD60_13890 | -
Enoyl-Coa Hydratase (C6:0) | (S)-Hydroxyhexanoyl-CoA ⇌ (2E)-Hexenoyl-CoA + H2O | cytosol | 4.2.1.-, 4.2.1.17, 4.2.1.74 | dex:HWD60_13890 | -
Enoyl-Coa Hydratase (C14:0) | (S)-3-Hydroxytetradecanoyl-CoA ⇌ (2E)-Tetradecenoyl-CoA + H2O | cytosol | 4.2.1.17, 4.2.1.74 | dex:HWD60_13890 | -
Enoyl-Coa Hydratase (C12:0) | (S)-3-Hydroxydodecanoyl-CoA ⇌ (2E)-Dodecenoyl-CoA + H2O | cytosol | 4.2.1.17, 4.2.1.74 | dex:HWD60_13890 | -
Enoyl-Coa Hydratase (C10:0) | (S)-Hydroxydecanoyl-CoA ⇌ (2E)-Decenoyl-CoA + H2O | cytosol | 4.2.1.17, 4.2.1.74 | dex:HWD60_13890 | -
(3S)-3-Hydroxyacyl-CoA hydro-lyase | (S)-3-Hydroxyacyl-CoA ⇌ trans-2-Enoyl-CoA + H2O | cytosol | 4.2.1.-, 4.2.1.134, 4.2.1.17 | dex:HWD60_13890 | -
Enoyl-Coa Hydratase (C16:0) | (S)-3-Hydroxyhexadecanoyl-CoA ⇌ (2E)-Hexadecenoyl-CoA + H2O | cytosol | 4.2.1.17, 4.2.1.74 | dex:HWD60_13890 | -